Pathway: Nicotinate and nicotinamide metabolism - Candidatus Arthromitus sp. SFB-mouse-Japan
KEGG pathway asf00760
Organism: Candidatus Arthromitus sp. SFB-mouse-Japan (Prokaryotes > Bacteria > Clostridia > Neoarthromitus)
Genes are placed on KEGG's reference pathway by orthology. The organism may not use every step.
Class: Metabolism > Metabolism of cofactors and vitamins

Reactions:
Nicotinate D-ribonucleotide <=> Deamino-NAD+. ATP + Nicotinate D-ribonucleotide <=> Diphosphate + Deamino-NAD+ (R03005, EC 2.7.7.18). Catalysed by nicotinate-nucleotide adenylyltransferase: SFBM_0426.
Deamino-NAD+ => NAD+. ATP + Deamino-NAD+ + L-Glutamine + H2O <=> AMP + Diphosphate + NAD+ + L-Glutamate (R00257, EC 6.3.5.1). Catalysed by NAD+ synthase (glutamine-hydrolysing): SFBM_0216.
Nicotinate D-ribonucleotide <=> Nicotinate. Nicotinate D-ribonucleotide + Diphosphate + ADP + Orthophosphate <=> Nicotinate + 5-Phospho-alpha-D-ribose 1-diphosphate + ATP + H2O + H+ (R01724, EC 6.3.4.21). Catalysed by nicotinate phosphoribosyltransferase: pncB (SFBM_0543).
Nicotinate D-ribonucleoside <=> Nicotinate. Nicotinate D-ribonucleoside + Orthophosphate <=> Nicotinate + alpha-D-Ribose 1-phosphate + H+ (R02295, EC 2.4.2.1). Catalysed by purine-nucleoside phosphorylase: deoD (SFBM_0363).
Nicotinamide D-ribonucleotide <=> NAD+. ATP + Nicotinamide D-ribonucleotide <=> Diphosphate + NAD+ (R00137, EC 2.7.7.18). Catalysed by nicotinate-nucleotide adenylyltransferase: SFBM_0426.
NAD+ => NADP+. ATP + NAD+ <=> ADP + NADP+ (R00104, EC 2.7.1.23). Catalysed by NAD+ kinase: SFBM_0657.
Nicotinamide-beta-riboside <=> Nicotinamide. Nicotinamide-beta-riboside + Orthophosphate <=> Nicotinamide + alpha-D-Ribose 1-phosphate (R02294, EC 2.4.2.1). Catalysed by purine-nucleoside phosphorylase: deoD.
